Tyrosine metabolism in Enterococcus faecalis ERV25
Subsystem of AGORA2 Enterococcus faecalis ERV25, a genome-scale metabolic model of Enterococcus faecalis ERV25, version 2.01. It holds 7 reactions and 14 genes.

- 3,4-Dihydroxymandelaldehyde + proton + Nicotinamide adenine dinucleotide - reduced ⇌ 3,4-Dihydroxyphenylethyleneglycol + Nicotinamide adenine dinucleotide in the cytosol. 3, 4-Dihydroxyphenylethyleneglycol:NAD+ Oxidoreductase (EC 1.1.1.1), encoded by HMPREF1331_RS04035 or HMPREF1331_RS07115 or WP_002359028.1 or WP_002382342.1 or HMPREF1331_RS06220.
- L-dopa + proton → Carbon dioxide + Dopamine in the cytosol. 3-Hydroxy-L-Tyrosine Carboxy-Lyase (EC 4.1.1.28), encoded by 1134788.3.203.peg.
- Nicotinamide adenine dinucleotide + Prephenate → 3-(4-hydroxyphenyl)pyruvate + Carbon dioxide + Nicotinamide adenine dinucleotide - reduced in the cytosol. prephenate dehydrogenase (EC 1.3.1.12), encoded by 1134788.3.727_15.peg.
- 2-Oxoglutarate + L-tyrosine ⇌ 3-(4-hydroxyphenyl)pyruvate + L-glutamate in the cytosol. Tyrosine Transaminase (EC 2.6.1.1, 2.6.1.5, 2.6.1.57, 2.6.1.9), encoded by 1134788.3.160_16_21.peg or 1134788.3.160_16_21.peg or 1134788.3.59_21.peg or 1134788.3.886_21.peg.
- Nicotinamide adenine dinucleotide phosphate + Prephenate → 3-(4-hydroxyphenyl)pyruvate + Carbon dioxide + Nicotinamide adenine dinucleotide phosphate - reduced in the cytosol. PrephenateNADP+ oxidoreductase(decarboxylating) (EC 1.3.1.13), encoded by HMPREF1331_RS07445 or WP_002382322.1.
- ATP + proton + Protein tyrosine ⇌ Protein Tyrosine Phosphate + ADP in the cytosol. ATP:[protein]-L-tyrosine O-phosphotransferase (receptor-type), encoded by WP_002382257.1 or WP_002386893.1.
- proton + L-tyrosine → Carbon dioxide + Tyramine in the cytosol. L-Tyrosine Carboxy-Lyase (EC 4.1.1.25, 4.1.1.28), encoded by 1134788.3.203.peg.

Genes: HMPREF1331_RS04035, HMPREF1331_RS07115, WP_002359028.1, WP_002382342.1, HMPREF1331_RS06220, 1134788.3.203.peg, 1134788.3.727_15.peg, HMPREF1331_RS07445, WP_002382322.1, WP_002382257.1, WP_002386893.1, 1134788.3.160_16_21.peg, 1134788.3.59_21.peg, 1134788.3.886_21.peg